Streptomycin biosynthesis in Escherichia coli (strain ATCC 55124 / KO11)
Subsystem of Path2Models BMID000000141052, a genome-scale metabolic model of Escherichia coli (strain ATCC 55124 / KO11). It holds 6 reactions and 9 genes.
The model assigns no subsystems; reactions are grouped by the KEGG pathway of their KEGG reaction, so a group may be only a fragment of its pathway. Arrows are two-way because the pipeline did not curate directions.

reaction | equation | compartment | EC | gene rule | PMID
ATP:D-glucose 6-phosphotransferase | H(+) + beta-D-glucose 6-phosphate(2-) + ADP <-> ATP + D-glucopyranose | intracellular | 2.7.1.1, 2.7.1.2 | EKO11_1330 | -
dTDPglucose 4,6-hydro-lyase | H2O + dTDP-4-dehydro-6-deoxy-alpha-D-glucose <-> dTDP-alpha-D-glucose | intracellular | 4.2.1.46 | EKO11_4568 or MetaCyc_GI1Q_4672_MONOMER | -
dTTP:alpha-D-glucose-1-phosphate thymidylyltransferase | H(+) + diphosphate(3-) + dTDP-alpha-D-glucose <-> H(+) + dTTP(3-) + alpha-D-glucose 1-phosphate(2-) | intracellular | 2.7.7.24, 2.7.7.33 | EKO11_4567 or MetaCyc_GI1Q_4671_MONOMER | -
alpha-D-Glucose 1-phosphate 1,6-phosphomutase | beta-D-glucose 6-phosphate(2-) <-> alpha-D-glucose 1-phosphate(2-) | intracellular | 5.4.2.2, 5.4.2.5 | EKO11_3189 | -
1D-myo-inositol-3-phosphate lyase (isomerizing) | beta-D-glucose 6-phosphate(2-) <-> 1D-myo-inositol 3-phosphate(2-) | intracellular | 5.5.1.4 | - | -
1D-myo-Inositol 3-phosphate phosphohydrolase | H2O + 1D-myo-inositol 3-phosphate(2-) <-> myo-inositol + phosphate | intracellular | 3.1.3.25 | EKO11_1200 or MetaCyc_GI1Q_1226_MONOMER or MetaCyc_GI1Q_4158_MONOMER | -

Genes: EKO11_1330, EKO11_1200, MetaCyc_GI1Q_1226_MONOMER, MetaCyc_GI1Q_4158_MONOMER, EKO11_4568, MetaCyc_GI1Q_4672_MONOMER, EKO11_4567, MetaCyc_GI1Q_4671_MONOMER, EKO11_3189